3,5-dichlorocatechol degradation in Isoalcanivorax pacificus
Subsystem of Alcanivorax-pacificus (paromita98/RECONSTRUCTION-OF-GENOME-SCALE-METABOLIC-MODEL), a genome-scale metabolic model of Isoalcanivorax pacificus. It holds 3 reactions.

1. 3-oxoadipate:NAD+ oxidoreductase (rxn02141_c0), EC 1.3.1.32
   H+ + NADH + Maleylacetate -> NAD + 3-Oxoadipate  (cytosol)
   KEGG R02988; MetaNetX MNXR107871

2. 3-oxoadipate:NADP+ oxidoreductase (rxn02142_c0), EC 1.3.1.32
   H+ + NADPH + Maleylacetate -> NADP + 3-Oxoadipate  (cytosol)
   KEGG R02989; MetaNetX MNXR107872

3. maleylacetate reductase (rxn16086_c0), EC 1.3.1.32
   H+ + NADH + 5-Methylmaleylacetate -> NAD + 2-Methyl-3-oxoadipate  (cytosol)